AGORA2 Leuconostoc pseudomesenteroides 4882: Urea cycle
Organism: Leuconostoc pseudomesenteroides 4882
3 reactions and 2 genes.
Reactions are grouped by the subsystem they have in other AGORA2 strains.

- 2-acetamido-5-oxopentanoate + NADP+ + phosphate <=> N-acetyl-L-gamma-glutamyl phosphate(3-) + H+ + NADPH in the cytoplasm. N-acetyl-g-glutamyl-phosphate reductase (EC 1.2.1.38), encoded by Q5C_RS03545. MetaNetX MNXR571.
- L-Glutamate 5-semialdehyde => 1-Pyrroline-5-carboxylate + H2O + H+ in the cytoplasm. L-Glutamate 5-Semialdehyde Dehydratase (Spontaneous), no gene assigned. Rhea 28237; KEGG R03314; MetaNetX MNXR99897.
- Carbamoyl phosphate + Ornithine <=> L-citrulline + H+ + phosphate in the cytoplasm. ornithine carbamoyltransferase (EC 2.1.3.3), encoded by Q5C_RS07740. MetaNetX MNXR51003.

Genes: Q5C_RS03545, Q5C_RS07740